Vitamin B6 metabolism in an organism or community that the file does not name
Subsystem of AAA027L06_SEED_model (joshamilton/Hamilton_acI_2017), a genome-scale metabolic model of an organism or community that the file does not name. It holds 4 reactions and 4 genes.
The model file names no subsystems; reactions are grouped by the subsystem or pathway that their identifiers have in BiGG, VMH, KEGG or MetaCyc, so a group may be only a fragment of its pathway.

- H2O + 4-(Phosphonooxy)-threonine -> 4-Hydroxy-L-threonine + H+ + Phosphate in the cytosol_0. O-Phospho-4-hydroxy-L-threonine phospho-lyase (adding water) (EC 4.2.3.1), encoded by AAA027L06_CDS_2149.
- D-Ribulose5-phosphate + Glyceraldehyde3-phosphate + L-Glutamine -> 2 H+ + Pyridoxal phosphate + Phosphate + 3 H2O + L-Glutamate in the cytosol_0. rxn05144, encoded by AAA027L06_CDS_2412 or AAA027L06_CDS_2413.
- D-Erythrose4-phosphate + H2O + NAD -> 2 H+ + NADH + 4-Phosphoerythronate in the cytosol_0. D-erythrose 4-phosphate:NAD+ oxidoreductase (EC 1.2.1.72), encoded by AAA027L06_CDS_1539.
- H+ + 2-Amino-3-oxo-4-phosphonooxybutyrate -> CO2 + 3-Amino-2-oxopropyl phosphate in the cytosol_0. rxn05116, encoded by unknown gene.